Organism: Eubacterium eligens ATCC 27750
Category: Metabolite Pathway / Metabolic
Propagated by homology from SMP0000997

Summary
The biosynthesis of ubiquinol starts the interaction of 4-hydroxybenzoic acid interacting with an octaprenyl diphosphate. The former compound comes from the chorismate interacting with a chorismate lyase resulting in the release of a pyruvic acid and a 4-hydroxybenzoic acid. On the other hand, the latter compound, octaprenyl diphosphate is the result of a farnesyl pyrophosphate interacting with an isopentenyl pyrophosphate through an octaprenyl diphosphate synthase resulting in the release of a pyrophosphate and an octaprenyl diphosphate. The 4-hydroxybenzoic acid interacts with octaprenyl diphosphate through a 4-hydroxybenzoate octaprenyltransferase resulting in the release of a pyrophosphate and a 3-octaprenyl-4-hydroxybenzoate. The latter compound then interacts with a hydrogen ion through a 3-octaprenyl-4-hydroxybenzoate carboxy-lyase resulting in the release of a carbon dioxide and a 2-octaprenylphenol. The latter compound interacts with an oxygen molecule and a hydrogen ion through a NADPH driven 2-octaprenylphenol hydroxylase resulting in a NADP, a water molecule and a 2-octaprenyl-6-hydroxyphenol. The 2-octaprenyl-6-hydroxyphenol interacts with an S-adenosylmethionine through a bifunctional 3-demethylubiquinone-8 3-O-methyltransferase and 2-octaprenyl-6-hydroxyphenol methylase resulting in the release of a hydrogen ion, an s-adenosylhomocysteine and a 2-methoxy-6-(all-trans-octaprenyl)phenol. The latter compound then interacts with an oxygen molecule and a hydrogen ion through a NADPH driven 2-octaprenyl-6-methoxyphenol hydroxylase resulting in a NADP, a water molecule and a 2-methoxy-6-all trans-octaprenyl-2-methoxy-1,4-benzoquinol. The latter compound interacts with a S-adenosylmethionine through a bifunctional 2-octaprenyl-6-methoxy-1,4-benzoquinone methylase and S-adenosylmethionine:2-DMK methyltransferase resulting in a s-adenosylhomocysteine, a hydrogen ion and a 6-methoxy-3-methyl-2-all-trans-octaprenyl-1,4-benzoquinol. The 6-methoxy-3-methyl-2-all-trans-octaprenyl-1,4-benzoquinol. interacts with a reduced acceptor, an oxygen molecule through a 2-octaprenyl-3-methyl-6-methoxy-1,4-benzoquinone hydroxylase resulting in the release of a water molecule, an oxidized electron acceptor and a 3-demethylubiquinol-8. The latter compound then interacts with a S-adenosylmethionine through a bifunctional 3-demethylubiquinone-8 3-O-methyltransferase and 2-octaprenyl-6-hydroxyphenol methylase resulting in a hydrogen ion, a S-adenosylhomocysteine and a ubiquinol 8.

Pathway: Secondary Metabolites: Ubiquinol Biosynthesis (SMP0452196)